One subsystem of Lactobacillus iners LactinV 01V1-a (Tjmoutinho/Lactobacillus), a genome-scale metabolic model of Lactobacillus iners: 35 reactions and 34 genes.
The model file names no subsystems; reactions are grouped by the subsystem or pathway that their identifiers have in BiGG, VMH, KEGG or MetaCyc, so a group may be only a fragment of its pathway.

reaction | equation | compartment | EC | gene rule | PMID
ATP:CMP phosphotransferase | ATP + CMP + H+ <=> ADP + CDP | cytosol | 2.7.4.14, 2.7.4.25 | 879297_._3_._peg_._347 | -
2'-Deoxycytidine diphosphate:oxidized-thioredoxin 2'-oxidoreductase | CDP + trdrd => H2O + dCDP + trdox | cytosol | 1.17.4.1 | 879297_._3_._peg_._438 and 879297_._3_._peg_._439 and 879297_._3_._peg_._440 | -
ATP:dCMP phosphotransferase | ATP + H+ + dCMP <=> ADP + dCDP | cytosol | 2.7.4.14, 2.7.4.25 | 879297_._3_._peg_._347 | -
NADPH:oxidized-thioredoxin oxidoreductase | NADPH + H+ + trdox <=> NADP + trdrd | cytosol | 1.6.4.5, 1.8.1.9 | 879297_._3_._peg_._278 or 879297_._3_._peg_._870 or 879297_._3_._peg_._871 | -
2'-Deoxyuridine 5'-triphosphate:oxydized-thioredoxin 2'-oxidoreductase | CTP + trdrd => H2O + dCTP + trdox | cytosol | 1.17.4.2 | 879297_._3_._peg_._1113 | -
2'-Deoxyuridine 5'-triphosphate:oxydized-thioredoxin 2'-oxidoreductase | UTP + trdrd => H2O + dUTP + trdox | cytosol | 1.17.4.2 | 879297_._3_._peg_._1113 | -
dUTP nucleotidohydrolase | H2O + dUTP => PPi + 2 H+ + dUMP | cytosol | 3.6.1.19, 3.6.1.23 | 879297_._3_._peg_._1028 or 879297_._3_._peg_._1328 | -
ATP:deoxyuridine 5'-phosphotransferase | ATP + Deoxyuridine <=> ADP + H+ + dUMP | cytosol | 2.7.1.21 | 879297_._3_._peg_._694 | -
ATP:dUMP phosphotransferase | ATP + H+ + dUMP <=> ADP + dUDP | cytosol | 2.7.4.4, 2.7.4.9 | 879297_._3_._peg_._364 | -
5,10-Methylenetetrahydrofolate:dUMP C-methyltransferase | 5-10-Methylenetetrahydrofolate + dUMP => dTMP + Dihydrofolate | cytosol | 2.1.1.45 | 879297_._3_._peg_._314 | -
ATP:thymidine 5'-phosphotransferase | ATP + Thymidine <=> ADP + H+ + dTMP | cytosol | 2.7.1.21 | 879297_._3_._peg_._694 | -
ATP:dTMP phosphotransferase | ATP + H+ + dTMP <=> ADP + dTDP | cytosol | 2.7.4.12, 2.7.4.13, 2.7.4.9 | 879297_._3_._peg_._845 | -
2'-Deoxyuridine 5'-diphosphate:oxidized-thioredoxin 2'-oxidoreductase | UDP + trdrd => H2O + dUDP + trdox | cytosol | 1.17.4.1 | 879297_._3_._peg_._438 and 879297_._3_._peg_._439 and 879297_._3_._peg_._440 | -
Cytosine aminohydrolase | H2O + H+ + Cytosine => NH3 + Uracil | cytosol | 3.5.4.1 | 879297_._3_._peg_._929 | -
uracil hydro-lyase (adding D-ribose 5-phosphate;pseudouridine-5'-phosphate-forming) | Uracil + ribose-5-phosphate => H2O + Pseudouridine 5'-phosphate | cytosol | 3.2.-.-, 4.2.1.70 | 879297_._3_._peg_._268 and 879297_._3_._peg_._626 | -
UMP:diphosphate phospho-alpha-D-ribosyltransferase | Uracil + PRPP => PPi + H+ + UMP | cytosol | 2.4.2.9 | (879297_._3_._peg_._90 or 879297_._3_._peg_._91) and 879297_._3_._peg_._689 | -
GTP:uridine 5'-phosphotransferase | GTP + Uridine <=> GDP + H+ + UMP | cytosol | 2.7.1.48 | 879297_._3_._peg_._351 | -
ATP:UMP phosphotransferase | ATP + H+ + UMP <=> ADP + UDP | cytosol | 2.7.4.14, 2.7.4.22, 2.7.4.4 | 879297_._3_._peg_._1059 or 879297_._3_._peg_._364 | -
ATP:uridine 5'-phosphotransferase | ATP + Uridine <=> ADP + H+ + UMP | cytosol | 2.7.1.48 | 879297_._3_._peg_._351 | -
ITP:uridine 5'-phosphotransferase | ITP + Uridine <=> H+ + IDP + UMP | cytosol | 2.7.1.48 | 879297_._3_._peg_._351 | -
ITP:cytidine 5'-phosphotransferase | ITP + Cytidine <=> CMP + H+ + IDP | cytosol | 2.7.1.48 | 879297_._3_._peg_._347 | -
dCMP aminohydrolase | H2O + H+ + dCMP => NH3 + dUMP | cytosol | 3.5.4.12 | 879297_._3_._peg_._1093 | -
Orotidine-5'-phosphate:diphosphate phospho-alpha-D-ribosyl-transferase | PRPP + Orotate => PPi + H+ + Orotidylic acid | cytosol | 2.4.2.10 | 879297_._3_._peg_._1524 | -
orotidine-5'-phosphate carboxy-lyase (UMP-forming) | H+ + Orotidylic acid => CO2 + UMP | cytosol | 4.1.1.23 | 879297_._3_._peg_._1523 | -
(S)-Dihydroorotate amidohydrolase | H2O + S-Dihydroorotate <=> H+ + N-Carbamoyl-L-aspartate | cytosol | 3.5.2.3 | 879297_._3_._peg_._88 | -
GTP:cytidine 5'-phosphotransferase | GTP + Cytidine <=> GDP + CMP + H+ | cytosol | 2.7.1.-, 2.7.1.48 | 879297_._3_._peg_._351 | -
UTP:L-glutamine amido-ligase (ADP-forming) | H2O + ATP + L-Glutamine + UTP => ADP + Phosphate + L-Glutamate + CTP + 2 H+ | cytosol | 6.3.4.2 | 879297_._3_._peg_._553 | -
UTP:ammonia ligase(ADP-forming) | ATP + NH3 + UTP <=> ADP + Phosphate + CTP + 2 H+ | cytosol | 6.3.4.2 | 879297_._3_._peg_._553 | -
5-Methylcytosine aminohydrolase | H2O + H+ + 5-Methylcytosine => NH3 + Thymine | cytosol | 3.5.4.1 | 879297_._3_._peg_._929 | -
hydrogen-carbonate:L-glutamine amido-ligase (ADP-forming, carbamate-phosphorylating) | H2O + 2 ATP + L-Glutamine + H2CO3 => 2 ADP + Phosphate + L-Glutamate + 2 H+ + Carbamoylphosphate | cytosol | 6.3.5.5 | (879297_._3_._peg_._256 or 879297_._3_._peg_._624 or 879297_._3_._peg_._86) and (879297_._3_._peg_._625 or 879297_._3_._peg_._87) | -
Carbamoyl-phosphate:L-aspartate carbamoyltransferase | L-Aspartate + Carbamoylphosphate => Phosphate + H+ + N-Carbamoyl-L-aspartate | cytosol | 2.1.3.2 | 879297_._3_._peg_._89 | -
ATP:cytidine 5'-phosphotransferase | ATP + Cytidine <=> ADP + CMP + H+ | cytosol | 2.7.1.-, 2.7.1.213, 2.7.1.48 | 879297_._3_._peg_._351 | -
UTP:cytidine 5'-phosphotransferase | UTP + Cytidine <=> UDP + CMP + H+ | cytosol | 2.7.1.48 | 879297_._3_._peg_._351 | -
Deoxycytidine aminohydrolase | H2O + H+ + Deoxycytidine => NH3 + Deoxyuridine | cytosol | 3.5.4.14, 3.5.4.5 | 879297_._3_._peg_._1417 | -
Cytidine aminohydrolase | H2O + H+ + Cytidine => NH3 + Uridine | cytosol | 3.5.4.5 | 879297_._3_._peg_._1417 | -

Genes: 879297_._3_._peg_._347, 879297_._3_._peg_._1113, 879297_._3_._peg_._1523, 879297_._3_._peg_._929, 879297_._3_._peg_._1093, 879297_._3_._peg_._1524, 879297_._3_._peg_._88, 879297_._3_._peg_._351, 879297_._3_._peg_._694, 879297_._3_._peg_._268, 879297_._3_._peg_._626, 879297_._3_._peg_._90, 879297_._3_._peg_._91, 879297_._3_._peg_._689, 879297_._3_._peg_._553, 879297_._3_._peg_._89, 879297_._3_._peg_._256, 879297_._3_._peg_._624, 879297_._3_._peg_._86, 879297_._3_._peg_._625, 879297_._3_._peg_._87, 879297_._3_._peg_._364, 879297_._3_._peg_._1417, 879297_._3_._peg_._438, 879297_._3_._peg_._439, 879297_._3_._peg_._440, 879297_._3_._peg_._1059, 879297_._3_._peg_._1028, 879297_._3_._peg_._1328, 879297_._3_._peg_._845, 879297_._3_._peg_._278, 879297_._3_._peg_._870, 879297_._3_._peg_._871, 879297_._3_._peg_._314

Subsystem: Pyrimidine metabolism